BW25113 (Rodri-rf/Metabolic_engineering_weird_tests): Transport, Outer Membrane Porin (part 1 of 2)
Organism: Escherichia coli str. K-12 substr. MG1655
276 reactions and 9 genes.
The model file names no subsystems; reactions are grouped by the subsystem or pathway that their identifiers have in BiGG, VMH, KEGG or MetaCyc, so a group may be only a fragment of its pathway.

- Meso-2,6-Diaminoheptanedioate [extracellular space] ⇌ Meso-2,6-Diaminoheptanedioate [periplasm]. Meso-2,6-Diaminoheptanedioate transport via diffusion (extracellular to periplasm), encoded by phoE [b0241] or ompF [b0929] or ompN [b1377] or ompC [b2215]. MetaNetX MNXR94741.
- 3-hydroxycinnamic acid [extracellular space] ⇌ 3-hydroxycinnamic acid [periplasm]. 3-hydroxycinnamic acid transport via diffusion (extracellular to periplasm), encoded by phoE [b0241] or ompF [b0929] or ompN [b1377] or ompC [b2215]. MetaNetX MNXR100571.
- 3-(3-hydroxy-phenyl)propionate [extracellular space] ⇌ 3-(3-hydroxy-phenyl)propionate [periplasm]. 3-(3-hydroxyphenyl)propionate transport via diffusion (extracellular to periplasm), encoded by ompF [b0929] or ompN [b1377] or ompC [b2215] or phoE [b0241]. MetaNetX MNXR100697.
- Acetate [extracellular space] ⇌ Acetate [periplasm]. Acetate transport via diffusion (extracellular to periplasm), encoded by phoE [b0241] or ompF [b0929] or ompN [b1377] or ompC [b2215]. Rhea 27817, 27814; MetaNetX MNXR95431.
- Acetaldehyde [extracellular space] ⇌ Acetaldehyde [periplasm]. Acetaldehyde transport via diffusion (extracellular to periplasm), encoded by phoE [b0241] or ompF [b0929] or ompN [b1377] or ompC [b2215]. MetaNetX MNXR95212.
- N-Acetyl-D-mannosamine [extracellular space] ⇌ N-Acetyl-D-mannosamine [periplasm]. N-acetyl-D-mannosamine transport via diffusion (extracellular to periplasm), encoded by ompC [b2215] or phoE [b0241] or ompF [b0929] or ompN [b1377]. MetaNetX MNXR95277.
- N-Acetylmuramate [extracellular space] → N-Acetylmuramate [periplasm]. N-acetylmuramate transport via diffusion (extracellular to periplasm), encoded by phoE [b0241] or ompF [b0929] or ompN [b1377] or ompC [b2215]. MetaNetX MNXR95279.
- L-Glutamate [extracellular space] ⇌ L-Glutamate [periplasm]. L-glutamate transport via diffusion (extracellular to periplasm), encoded by phoE [b0241] or ompF [b0929] or ompN [b1377] or ompC [b2215]. MetaNetX MNXR100301.
- Glycine [extracellular space] ⇌ Glycine [periplasm]. Glycine transport via diffusion (extracellular to periplasm), encoded by phoE [b0241] or ompF [b0929] or ompN [b1377] or ompC [b2215]. MetaNetX MNXR100371.
- D-Glyceraldehyde [extracellular space] ⇌ D-Glyceraldehyde [periplasm]. Glyceraldehyde transport via diffusion (extracellular to periplasm), encoded by phoE [b0241] or ompF [b0929] or ompN [b1377] or ompC [b2215]. MetaNetX MNXR100311.
- Glycine betaine [extracellular space] ⇌ Glycine betaine [periplasm]. Glycine betaine transport via diffusion (extracellular to periplasm), encoded by phoE [b0241] or ompF [b0929] or ompN [b1377] or ompC [b2215]. Rhea 28945, 28944; MetaNetX MNXR100317.
- Glycerol [extracellular space] ⇌ Glycerol [periplasm]. Glycerol transport via diffusion (extracellular to periplasm), encoded by phoE [b0241] or ompF [b0929] or ompN [b1377] or ompC [b2215]. Rhea 29676, 29678; MetaNetX MNXR100343.
- Glycerol 3-phosphate [extracellular space] ⇌ Glycerol 3-phosphate [periplasm]. Glycerol-3-phosphate transport via diffusion (extracellular to periplasm), encoded by phoE [b0241] or ompF [b0929] or ompN [b1377] or ompC [b2215]. Rhea 34969, 34967; MetaNetX MNXR100308.
- Glycolate [extracellular space] ⇌ Glycolate [periplasm]. Glycolate transport via diffusion (extracellular to periplasm), encoded by phoE [b0241] or ompF [b0929] or ompN [b1377] or ompC [b2215]. Rhea 29448, 29450; MetaNetX MNXR100333.
- GTP [extracellular space] ⇌ GTP [periplasm]. GTP transport via diffusion (extracellular to periplasm), encoded by ompN [b1377] or ompC [b2215] or phoE [b0241] or ompF [b0929]. MetaNetX MNXR100462.
- H+ [extracellular space] ⇌ H+ [periplasm]. Proton transport via diffusion (extracellular to periplasm), encoded by phoE [b0241] or ompF [b0929] or ompN [b1377] or ompC [b2215]. Rhea 34980, 34981; MetaNetX MNXR100765.
- Hydrogen [extracellular space] ⇌ Hydrogen [periplasm]. Hydrogen transport via diffusion (extracellular to periplasm), encoded by phoE [b0241] or ompF [b0929] or ompN [b1377] or ompC [b2215]. MetaNetX MNXR100495.
- H2O [extracellular space] ⇌ H2O [periplasm]. H2O transport via diffusion (extracellular to periplasm), encoded by ompL [b3875] or spontaneous or ompG [b1319] or ompA [b0957] or ompC [b2215] or phoE [b0241] or ompN [b1377] or ompF [b0929]. Rhea 29668, 29669; MetaNetX MNXR98641.
- 1,5-Diaminopentane [extracellular space] ⇌ 1,5-Diaminopentane [periplasm]. 1,5-Diaminopentane transport via diffusion (extracellular to periplasm), encoded by phoE [b0241] or ompF [b0929] or ompN [b1377] or ompC [b2215]. MetaNetX MNXR97147.
- (S)-Propane-1,2-diol [extracellular space] ⇌ (S)-Propane-1,2-diol [periplasm]. (S)-Propane-1,2-diol transport via diffusion (extracellular to periplasm), encoded by phoE [b0241] or ompF [b0929] or ompN [b1377] or ompC [b2215]. MetaNetX MNXR94684.
- 2-Dehydro-3-deoxy-D-gluconate [extracellular space] ⇌ 2-Dehydro-3-deoxy-D-gluconate [periplasm]. 2-dehydro-3-deoxy-D-gluconate transport via diffusion (extracellular to periplasm), encoded by phoE [b0241] or ompF [b0929] or ompN [b1377] or ompC [b2215]. MetaNetX MNXR138208.
- D-Galacturonate [extracellular space] ⇌ D-Galacturonate [periplasm]. D-galacturonate transport via diffusion (extracellular to periplasm), encoded by phoE [b0241] or ompF [b0929] or ompN [b1377] or ompC [b2215]. MetaNetX MNXR100021.
- D-Galactose [extracellular space] ⇌ D-Galactose [periplasm]. D-galactose transport via diffusion (extracellular to periplasm), encoded by phoE [b0241] or ompF [b0929] or ompN [b1377] or ompC [b2215]. Rhea 34918, 34917; MetaNetX MNXR100025.
- D-Galactarate [extracellular space] ⇌ D-Galactarate [periplasm]. D-galactarte transport via diffusion (extracellular to periplasm), encoded by phoE [b0241] or ompF [b0929] or ompN [b1377] or ompC [b2215]. Rhea 28478, 28480; MetaNetX MNXR99963.
- D-Galactonate [extracellular space] ⇌ D-Galactonate [periplasm]. D-galactonate transport via diffusion (extracellular to periplasm), encoded by phoE [b0241] or ompF [b0929] or ompN [b1377] or ompC [b2215]. MetaNetX MNXR99961.
- Galactitol [extracellular space] ⇌ Galactitol [periplasm]. Galactitol transport via diffusion (extracellular to periplasm), encoded by phoE [b0241] or ompF [b0929] or ompN [b1377] or ompC [b2215]. Rhea 33146, 33144; MetaNetX MNXR100019.
- D-Glucosamine [extracellular space] ⇌ D-Glucosamine [periplasm]. D-glucosamine transport via diffusion (extracellular to periplasm), encoded by phoE [b0241] or ompF [b0929] or ompN [b1377] or ompC [b2215]. MetaNetX MNXR100035.
- Gamma-butyrobetaine [extracellular space] ⇌ Gamma-butyrobetaine [periplasm]. Gamma-butyrobetaine transport via diffusion (extracellular to periplasm), encoded by phoE [b0241] or ompF [b0929] or ompN [b1377] or ompC [b2215]. Rhea 32838, 32837; MetaNetX MNXR100053.
- Indole [extracellular space] ⇌ Indole [periplasm]. Indole transport via diffusion (extracellular to periplasm), encoded by phoE [b0241] or ompF [b0929] or ompN [b1377] or ompC [b2215]. MetaNetX MNXR100836.
- L-Lactate [extracellular space] ⇌ L-Lactate [periplasm]. L-lactate transport via diffusion (extracellular to periplasm), encoded by ompF [b0929] or ompN [b1377] or ompC [b2215] or phoE [b0241]. Rhea 34989, 34988; MetaNetX MNXR100999.
- L-Histidine [extracellular space] ⇌ L-Histidine [periplasm]. L-histidine transport via diffusion (extracellular to periplasm), encoded by phoE [b0241] or ompF [b0929] or ompN [b1377] or ompC [b2215]. MetaNetX MNXR100649.
- Hexanoate (n-C6:0) [extracellular space] ⇌ Hexanoate (n-C6:0) [periplasm]. Hexanoate transport via diffusion (extracellular to periplasm), encoded by phoE [b0241] or ompF [b0929] or ompN [b1377] or ompC [b2215]. MetaNetX MNXR100750.
- Hypoxanthine [extracellular space] ⇌ Hypoxanthine [periplasm]. Hypoxanthine transport via diffusion (extracellular to periplasm), encoded by ompC [b2215] or phoE [b0241] or ompF [b0929] or ompN [b1377]. MetaNetX MNXR100749.
- L-Idonate [extracellular space] ⇌ L-Idonate [periplasm]. L-idonate transport via diffusion (extracellular to periplasm), encoded by phoE [b0241] or ompF [b0929] or ompN [b1377] or ompC [b2215]. MetaNetX MNXR100804.
- L-Isoleucine [extracellular space] ⇌ L-Isoleucine [periplasm]. L-isoleucine transport via diffusion (extracellular to periplasm), encoded by phoE [b0241] or ompF [b0929] or ompN [b1377] or ompC [b2215]. MetaNetX MNXR100824.
- Myo-Inositol [extracellular space] ⇌ Myo-Inositol [periplasm]. Inositol transport via diffusion (extracellular to periplasm), encoded by phoE [b0241] or ompF [b0929] or ompN [b1377] or ompC [b2215]. Rhea 32867, 32869; MetaNetX MNXR100848.
- Potassium [extracellular space] ⇌ Potassium [periplasm]. Potassium transport via diffusion (extracellular to periplasm), encoded by phoE [b0241] or ompF [b0929] or ompN [b1377] or ompC [b2215]. Rhea 29463, 29464; MetaNetX MNXR100950.
- D-Glucarate [extracellular space] ⇌ D-Glucarate [periplasm]. D-glucarate transport via diffusion (extracellular to periplasm), encoded by phoE [b0241] or ompF [b0929] or ompN [b1377] or ompC [b2215]. Rhea 28477, 28476; MetaNetX MNXR100222.
- D-Gluconate [extracellular space] ⇌ D-Gluconate [periplasm]. D-gluconate transport via diffusion (extracellular to periplasm), encoded by phoE [b0241] or ompF [b0929] or ompN [b1377] or ompC [b2215]. MetaNetX MNXR100210.
- D-Glucuronate [extracellular space] ⇌ D-Glucuronate [periplasm]. D-glucuronat transport via diffusion (extracellular to periplasm), encoded by phoE [b0241] or ompF [b0929] or ompN [b1377] or ompC [b2215]. MetaNetX MNXR100235.
- L-Glutamine [extracellular space] ⇌ L-Glutamine [periplasm]. L-glutamine transport via diffusion (extracellular to periplasm), encoded by ompF [b0929] or ompN [b1377] or ompC [b2215] or phoE [b0241]. MetaNetX MNXR100259.
- O2 [extracellular space] ⇌ O2 [periplasm]. Oxygen transport via diffusion (extracellular to periplasm), encoded by phoE [b0241] or ompF [b0929] or ompN [b1377] or ompC [b2215]. MetaNetX MNXR102090.
- Octanoate (n-C8:0) [extracellular space] ⇌ Octanoate (n-C8:0) [periplasm]. Octanoate transport via diffusion (extracellular to periplasm), encoded by phoE [b0241] or ompF [b0929] or ompN [b1377] or ompC [b2215]. Rhea 29761, 29762; MetaNetX MNXR99126.
- D-Lactate [extracellular space] ⇌ D-Lactate [periplasm]. D-lactate transport via diffusion (extracellular to periplasm), encoded by phoE [b0241] or ompF [b0929] or ompN [b1377] or ompC [b2215]. MetaNetX MNXR97840.
- Ornithine [extracellular space] ⇌ Ornithine [periplasm]. Ornithine transport via diffusion (extracellular to periplasm), encoded by phoE [b0241] or ompF [b0929] or ompN [b1377] or ompC [b2215]. MetaNetX MNXR102223.
- Fructoselysine [extracellular space] ⇌ Fructoselysine [periplasm]. Fructoselysine transporter via diffusion (extracellular), encoded by phoE [b0241] or ompF [b0929] or ompN [b1377] or ompC [b2215]. Rhea 28457, 28455; MetaNetX MNXR99657.
- D-Glucose [extracellular space] → D-Glucose [periplasm]. Glucose transport via diffusion (extracellular to periplasm), encoded by lamB [b4036]. MetaNetX MNXR100188.
- L-Aspartate [extracellular space] ⇌ L-Aspartate [periplasm]. L-aspartate transport via diffusion (extracellular to periplasm), encoded by phoE [b0241] or ompF [b0929] or ompN [b1377] or ompC [b2215]. MetaNetX MNXR96107.
- L-Phenylalanine [extracellular space] ⇌ L-Phenylalanine [periplasm]. L-phenylalanine transport via diffusion (extracellular to periplasm), encoded by phoE [b0241] or ompF [b0929] or ompN [b1377] or ompC [b2215]. Rhea 27952, 27951; MetaNetX MNXR102637.
- Phosphate [extracellular space] ⇌ Phosphate [periplasm]. Phosphate transport via diffusion (extracellular to periplasm), encoded by phoE [b0241] or ompF [b0929] or ompN [b1377] or ompC [b2215]. Rhea 32824, 32826; MetaNetX MNXR102871.
- L-Rhamnose [extracellular space] ⇌ L-Rhamnose [periplasm]. L-rhamnose transport via diffusion (extracellular to periplasm), encoded by phoE [b0241] or ompC [b2215] or ompF [b0929] or ompN [b1377]. Rhea 34995, 34998; MetaNetX MNXR104042.
- Lactose [extracellular space] ⇌ Lactose [periplasm]. Lactose transport via diffusion (extracellular to periplasm), encoded by phoE [b0241] or ompF [b0929] or ompN [b1377] or ompC [b2215]. MetaNetX MNXR101027.
- L-Leucine [extracellular space] ⇌ L-Leucine [periplasm]. L-leucine transport via diffusion (extracellular to periplasm), encoded by phoE [b0241] or ompF [b0929] or ompN [b1377] or ompC [b2215]. MetaNetX MNXR101057.
- L-Lysine [extracellular space] ⇌ L-Lysine [periplasm]. L-lysine transport via diffusion (extracellular to periplasm), encoded by phoE [b0241] or ompF [b0929] or ompN [b1377] or ompC [b2215]. MetaNetX MNXR101269.
- L-Lyxose [extracellular space] ⇌ L-Lyxose [periplasm]. L-Lyxose transport via diffusion (extracellular to periplasm), encoded by phoE [b0241] or ompF [b0929] or ompN [b1377] or ompC [b2215]. MetaNetX MNXR101272.
- D-Mannose [extracellular space] ⇌ D-Mannose [periplasm]. D-mannose transport via diffusion (extracellular to periplasm), encoded by phoE [b0241] or ompF [b0929] or ompN [b1377] or ompC [b2215]. MetaNetX MNXR101402.
- D-Mannose 6-phosphate [extracellular space] ⇌ D-Mannose 6-phosphate [periplasm]. Mannose 6-phosphate transport via diffusion (extracellular to periplasm), encoded by ompC [b2215] or phoE [b0241] or ompF [b0929] or ompN [b1377]. MetaNetX MNXR101385.
- Melibiose [extracellular space] ⇌ Melibiose [periplasm]. Melibiose transport via diffusion (extracellular to periplasm), encoded by phoE [b0241] or ompF [b0929] or ompN [b1377] or ompC [b2215]. MetaNetX MNXR138589.
- Dimethyl sulfoxide [extracellular space] ⇌ Dimethyl sulfoxide [periplasm]. Dimethyl sulfoxide transport via diffusion (extracellular to periplasm), encoded by phoE [b0241] or ompF [b0929] or ompN [b1377] or ompC [b2215]. Rhea 29700, 29701; MetaNetX MNXR97533.
- D-Fructose [extracellular space] ⇌ D-Fructose [periplasm]. D-fructose transport via diffusion (extracellular to periplasm), encoded by phoE [b0241] or ompF [b0929] or ompN [b1377] or ompC [b2215]. MetaNetX MNXR99663.
- L-Fucose [extracellular space] ⇌ L-Fucose [periplasm]. L-fucose transport via diffusion (extracellular to periplasm), encoded by phoE [b0241] or ompF [b0929] or ompN [b1377] or ompC [b2215]. MetaNetX MNXR99704.
- Fumarate [extracellular space] ⇌ Fumarate [periplasm]. Fumarate transport via diffusion (extracellular to periplasm), encoded by phoE [b0241] or ompF [b0929] or ompN [b1377] or ompC [b2215]. MetaNetX MNXR99715.
- Fe2+ [extracellular space] ⇌ Fe2+ [periplasm]. Iron (II) transport via diffusion (extracellular to periplasm), encoded by ompN [b1377] or ompC [b2215] or phoE [b0241] or ompF [b0929]. Rhea 28488, 28487; MetaNetX MNXR99505.
- NMN [extracellular space] ⇌ NMN [periplasm]. NMN transport via diffusion (extracellular to periplasm), encoded by phoE [b0241] or ompF [b0929] or ompN [b1377] or ompC [b2215]. Rhea 28485, 28483; MetaNetX MNXR101972.
- Nitrite [extracellular space] ⇌ Nitrite [periplasm]. Nitrite transport via diffusion (extracellular to periplasm), encoded by phoE [b0241] or ompF [b0929] or ompN [b1377] or ompC [b2215]. Rhea 28983, 28986; MetaNetX MNXR101912.
- 2',3'-Cyclic AMP [extracellular space] ⇌ 2',3'-Cyclic AMP [periplasm]. 23cAMP transport via diffusion (extracellular to periplasm), encoded by phoE [b0241] or ompF [b0929] or ompN [b1377] or ompC [b2215]. MetaNetX MNXR94718.
- 2',3'-Cyclic CMP [extracellular space] ⇌ 2',3'-Cyclic CMP [periplasm]. 23cCMP transport via diffusion (extracellular to periplasm), encoded by phoE [b0241] or ompF [b0929] or ompN [b1377] or ompC [b2215]. MetaNetX MNXR94720.
- 2',3'-Cyclic UMP [extracellular space] ⇌ 2',3'-Cyclic UMP [periplasm]. 23cUMP transport via diffusion (extracellular to periplasm), encoded by phoE [b0241] or ompF [b0929] or ompN [b1377] or ompC [b2215]. MetaNetX MNXR94726.
- 2',3'-Cyclic GMP [extracellular space] ⇌ 2',3'-Cyclic GMP [periplasm]. 23cGMP transport via diffusion (extracellular to periplasm), encoded by phoE [b0241] or ompF [b0929] or ompN [b1377] or ompC [b2215]. MetaNetX MNXR94721.
- 3 AMP [extracellular space] ⇌ 3 AMP [periplasm]. 3AMP transport via diffusion (extracellular to periplasm), encoded by phoE [b0241] or ompF [b0929] or ompN [b1377] or ompC [b2215]. MetaNetX MNXR94857.
- 3 CMP [extracellular space] ⇌ 3 CMP [periplasm]. 3CMP transport via diffusion (extracellular to periplasm), encoded by phoE [b0241] or ompF [b0929] or ompN [b1377] or ompC [b2215]. MetaNetX MNXR94861.
- GDP [extracellular space] ⇌ GDP [periplasm]. GDP transport via diffusion (extracellular to periplasm), encoded by ompF [b0929] or ompN [b1377] or ompC [b2215] or phoE [b0241]. MetaNetX MNXR100096.
- Trimethylamine [extracellular space] ⇌ Trimethylamine [periplasm]. Trimethylamine transport via diffusion (extracellular to periplasm), encoded by phoE [b0241] or ompF [b0929] or ompN [b1377] or ompC [b2215]. MetaNetX MNXR104884.
- Trimethylamine N-oxide [extracellular space] ⇌ Trimethylamine N-oxide [periplasm]. Trimethylamine N-oxide transport via diffusion (extracellular to periplasm), encoded by phoE [b0241] or ompF [b0929] or ompN [b1377] or ompC [b2215]. MetaNetX MNXR104882.
- Trehalose [extracellular space] ⇌ Trehalose [periplasm]. Trehalose transport via diffusion (extracellular to periplasm), encoded by phoE [b0241] or ompF [b0929] or ompN [b1377] or ompC [b2215]. Rhea 17631, 17632; MetaNetX MNXR104933.
- L-Tryptophan [extracellular space] ⇌ L-Tryptophan [periplasm]. L-tryptophan transport via diffusion (extracellular to periplasm), encoded by phoE [b0241] or ompF [b0929] or ompN [b1377] or ompC [b2215]. MetaNetX MNXR104949.
- (R)-Pantothenate [extracellular space] ⇌ (R)-Pantothenate [periplasm]. Pantothenate transport via diffusion (extracellular to periplasm), encoded by phoE [b0241] or ompF [b0929] or ompN [b1377] or ompC [b2215]. Rhea 34978, 34975; MetaNetX MNXR103051.
- Thiosulfate [extracellular space] ⇌ Thiosulfate [periplasm]. Thiosulfate transport via diffusion (extracellular to periplasm), encoded by phoE [b0241] or ompF [b0929] or ompN [b1377] or ompC [b2215]. Rhea 32808, 32810; MetaNetX MNXR104966.
- L-Tyrosine [extracellular space] ⇌ L-Tyrosine [periplasm]. L-tyrosine transport via diffusion (extracellular to periplasm), encoded by phoE [b0241] or ompF [b0929] or ompN [b1377] or ompC [b2215]. MetaNetX MNXR105002.
- Uracil [extracellular space] ⇌ Uracil [periplasm]. Uracil transport via diffusion (extracellular to periplasm), encoded by phoE [b0241] or ompF [b0929] or ompN [b1377] or ompC [b2215]. Rhea 27320, 28622; MetaNetX MNXR105147.
- Urea [extracellular space] ⇌ Urea [periplasm]. Urea transport via diffusion (extracellular to periplasm), encoded by phoE [b0241] or ompF [b0929] or ompN [b1377] or ompC [b2215]. Rhea 32802, 32799; MetaNetX MNXR105156.
- Ethanesulfonate [extracellular space] ⇌ Ethanesulfonate [periplasm]. Ethanesulfonate transport via diffusion (extracellular to periplasm), encoded by phoE [b0241] or ompF [b0929] or ompN [b1377] or ompC [b2215]. MetaNetX MNXR97978.
- Butanesulfonate [extracellular space] ⇌ Butanesulfonate [periplasm]. Butanesulfonate transport via diffusion (extracellular to periplasm), encoded by phoE [b0241] or ompF [b0929] or ompN [b1377] or ompC [b2215]. MetaNetX MNXR96351.
- Lipoate [extracellular space] ⇌ Lipoate [periplasm]. Lipoate transport via diffusion (extracellular to periplasm), encoded by ompN [b1377] or ompC [b2215] or ompF [b0929] or phoE [b0241]. Rhea 29755, 29758; MetaNetX MNXR101092.
- L-Valine [extracellular space] ⇌ L-Valine [periplasm]. L-valine transport via diffusion (extracellular to periplasm), encoded by phoE [b0241] or ompF [b0929] or ompN [b1377] or ompC [b2215]. Rhea 29706, 29703; MetaNetX MNXR105190.
- Xanthine [extracellular space] ⇌ Xanthine [periplasm]. Xanthine transport via diffusion (extracellular to periplasm), encoded by phoE [b0241] or ompF [b0929] or ompN [b1377] or ompC [b2215]. MetaNetX MNXR105226.
- D-Xylose [extracellular space] ⇌ D-Xylose [periplasm]. D-xylose transport via diffusion (extracellular to periplasm), encoded by phoE [b0241] or ompF [b0929] or ompN [b1377] or ompC [b2215]. MetaNetX MNXR105270.
- Phenylpropanoate [extracellular space] ⇌ Phenylpropanoate [periplasm]. 3-phenylpropionate transport via diffusion (extracellular to periplasm), encoded by phoE [b0241] or ompF [b0929] or ompN [b1377] or ompC [b2215]. Rhea 29748, 29750; MetaNetX MNXR103136.
- 4-Aminobutanoate [extracellular space] ⇌ 4-Aminobutanoate [periplasm]. 4-aminobutyrate transport via diffusion (extracellular to periplasm), encoded by phoE [b0241] or ompF [b0929] or ompN [b1377] or ompC [b2215]. Rhea 35035, 35036; MetaNetX MNXR94993.
- Phosphonate [extracellular space] ⇌ Phosphonate [periplasm]. Phosphonate transport via diffusion (extracellular to periplasm), encoded by phoE [b0241] or ompF [b0929] or ompN [b1377] or ompC [b2215]. MetaNetX MNXR103151.
- Beta D-Galactose [extracellular space] ⇌ Beta D-Galactose [periplasm]. Beta D-galactose transport via diffusion (extracellular to periplasm), encoded by ompC [b2215] or phoE [b0241] or ompF [b0929] or ompN [b1377]. MetaNetX MNXR99953.
- Putrescine [extracellular space] ⇌ Putrescine [periplasm]. Putrescine transport via diffusion (extracellular to periplasm), encoded by phoE [b0241] or ompF [b0929] or ompN [b1377] or ompC [b2215]. MetaNetX MNXR103339.
- Pyruvate [extracellular space] ⇌ Pyruvate [periplasm]. Pyruvate transport via diffusion (extracellular to periplasm), encoded by phoE [b0241] or ompF [b0929] or ompN [b1377] or ompC [b2215]. MetaNetX MNXR103384.
- Sulfoacetate [extracellular space] ⇌ Sulfoacetate [periplasm]. Sulfoaceate transport via diffusion (extracellular to periplasm), encoded by ompN [b1377] or ompC [b2215] or phoE [b0241] or ompF [b0929]. MetaNetX MNXR104646.
- D-Serine [extracellular space] ⇌ D-Serine [periplasm]. D-serine transport via diffusion (extracellular to periplasm), encoded by phoE [b0241] or ompF [b0929] or ompN [b1377] or ompC [b2215]. Rhea 29457, 29456; MetaNetX MNXR97799.
- L-Serine [extracellular space] ⇌ L-Serine [periplasm]. L-serine transport via diffusion (extracellular to periplasm), encoded by phoE [b0241] or ompF [b0929] or ompN [b1377] or ompC [b2215]. Rhea 35033, 35034; MetaNetX MNXR104354.
- Nitric oxide [extracellular space] ⇌ Nitric oxide [periplasm]. Nitric oxide transport via diffusion (extracellular to periplasm), encoded by phoE [b0241] or ompF [b0929] or ompN [b1377] or ompC [b2215]. MetaNetX MNXR101998.
- Nitrous oxide [extracellular space] ⇌ Nitrous oxide [periplasm]. Nitrious oxide transport via diffusion (extracellular to periplasm), encoded by phoE [b0241] or ompF [b0929] or ompN [b1377] or ompC [b2215]. MetaNetX MNXR101797.
- Phenethylamine [extracellular space] ⇌ Phenethylamine [periplasm]. Phenethylamine transport via diffusion (extracellular to periplasm), encoded by phoE [b0241] or ompF [b0929] or ompN [b1377] or ompC [b2215]. Rhea 29745, 29744; MetaNetX MNXR102462.
- Phenylacetaldehyde [extracellular space] ⇌ Phenylacetaldehyde [periplasm]. Phenethylacetaldehyde transport via diffusion (extracellular to periplasm), encoded by phoE [b0241] or ompF [b0929] or ompN [b1377] or ompC [b2215]. MetaNetX MNXR102312.
- N-Acetyl-D-galactosamine 1-phosphate [extracellular space] ⇌ N-Acetyl-D-galactosamine 1-phosphate [periplasm]. N-acetyl-D-galactosamine 1-phosphate transport via diffusion (extracellular to periplasm), encoded by phoE [b0241] or ompF [b0929] or ompN [b1377] or ompC [b2215]. MetaNetX MNXR95234.
- N-Acetyl-D-galactosamine [extracellular space] ⇌ N-Acetyl-D-galactosamine [periplasm]. N-acetyl-D-galactosamine transport via diffusion (extracellular to periplasm), encoded by phoE [b0241] or ompF [b0929] or ompN [b1377] or ompC [b2215]. MetaNetX MNXR95244.
- D-Glucuronate 1-phosphate [extracellular space] ⇌ D-Glucuronate 1-phosphate [periplasm]. D-glucuronate 1-phosphate transport via diffusion (extracellular to periplasm), encoded by phoE [b0241] or ompF [b0929] or ompN [b1377] or ompC [b2215]. MetaNetX MNXR100231.
- UDP-D-glucuronate [extracellular space] ⇌ UDP-D-glucuronate [periplasm]. UDP-D-glucuronate transport via diffusion (extracellular to periplasm), encoded by phoE [b0241] or ompF [b0929] or ompN [b1377] or ompC [b2215]. MetaNetX MNXR105066.
- Isethionic acid [extracellular space] ⇌ Isethionic acid [periplasm]. Isethionate transport via diffusion (extracellular to periplasm), encoded by phoE [b0241] or ompF [b0929] or ompN [b1377] or ompC [b2215]. MetaNetX MNXR100881.
- UDPglucose [extracellular space] ⇌ UDPglucose [periplasm]. UDPglucose transport via diffusion (extracellular to periplasm), encoded by phoE [b0241] or ompF [b0929] or ompN [b1377] or ompC [b2215]. MetaNetX MNXR143086.
- UDPgalactose [extracellular space] ⇌ UDPgalactose [periplasm]. UDPgalactose transport via diffusion (extracellular to periplasm), encoded by ompF [b0929] or ompN [b1377] or ompC [b2215] or phoE [b0241]. MetaNetX MNXR105061.
- N-Acetyl-D-glucosamine 1-phosphate [extracellular space] ⇌ N-Acetyl-D-glucosamine 1-phosphate [periplasm]. N-acetyl-D-glucosamine 1-phosphate transport via diffusion (extracellular to periplasm), encoded by phoE [b0241] or ompF [b0929] or ompN [b1377] or ompC [b2215]. MetaNetX MNXR95246.
- UDP-N-acetyl-D-glucosamine [extracellular space] ⇌ UDP-N-acetyl-D-glucosamine [periplasm]. UDP-N-acetyl-D-glucosamine transport via diffusion (extracellular to periplasm), encoded by phoE [b0241] or ompF [b0929] or ompN [b1377] or ompC [b2215]. MetaNetX MNXR105021.
- UDP-N-acetyl-D-galactosamine [extracellular space] ⇌ UDP-N-acetyl-D-galactosamine [periplasm]. UDP-N-acetyl-D-galactosamine transport via diffusion (extracellular to periplasm), encoded by phoE [b0241] or ompF [b0929] or ompN [b1377] or ompC [b2215]. MetaNetX MNXR105046.
- Hydrogen cyanide [extracellular space] ⇌ Hydrogen cyanide [periplasm]. Cyanide transport via diffusion (extracellular to periplasm), encoded by phoE [b0241] or ompF [b0929] or ompN [b1377] or ompC [b2215]. MetaNetX MNXR96957.
- Sulfite [extracellular space] ⇌ Sulfite [periplasm]. Sulfite transport via diffusion (extracellular to periplasm), encoded by phoE [b0241] or ompF [b0929] or ompN [b1377] or ompC [b2215]. MetaNetX MNXR104460.
- Thiocyanate [extracellular space] ⇌ Thiocyanate [periplasm]. Thiocyanate transport via diffusion (extracellular to periplasm), encoded by phoE [b0241] or ompF [b0929] or ompN [b1377] or ompC [b2215]. MetaNetX MNXR104749.
- L-Methionine Sulfoxide [extracellular space] ⇌ L-Methionine Sulfoxide [periplasm]. L-methionine S-oxide diffusion (extracellular), encoded by phoE [b0241] or ompF [b0929] or ompN [b1377] or ompC [b2215]. MetaNetX MNXR101483.
- L-methionine-R-sulfoxide [extracellular space] ⇌ L-methionine-R-sulfoxide [periplasm]. L-methionine R-oxide diffusion (extracellular), encoded by phoE [b0241] or ompF [b0929] or ompN [b1377] or ompC [b2215]. MetaNetX MNXR138593.
- 3 UMP [extracellular space] ⇌ 3 UMP [periplasm]. 3UMP transport via diffusion (extracellular to periplasm), encoded by phoE [b0241] or ompF [b0929] or ompN [b1377] or ompC [b2215]. MetaNetX MNXR94983.
- Methanesulfonate [extracellular space] ⇌ Methanesulfonate [periplasm]. Methanesulfonate transport via diffusion (extracellular to periplasm), encoded by phoE [b0241] or ompF [b0929] or ompN [b1377] or ompC [b2215]. MetaNetX MNXR101742.
- Guanosine 3 phosphate [extracellular space] ⇌ Guanosine 3 phosphate [periplasm]. 3GMP transport via diffusion (extracellular to periplasm), encoded by phoE [b0241] or ompF [b0929] or ompN [b1377] or ompC [b2215]. MetaNetX MNXR94868.
- Sulfate [extracellular space] ⇌ Sulfate [periplasm]. Sulfate transport via diffusion (extracellular to periplasm), encoded by phoE [b0241] or ompF [b0929] or ompN [b1377] or ompC [b2215]. Rhea 34983, 34984; MetaNetX MNXR104469.
- Dopamine [extracellular space] ⇌ Dopamine [periplasm]. Dopamine transport via diffusion (extracellular to periplasm), encoded by phoE [b0241] or ompF [b0929] or ompN [b1377] or ompC [b2215]. MetaNetX MNXR97758.
- 4-Hydroxyphenylacetaldehyde [extracellular space] ⇌ 4-Hydroxyphenylacetaldehyde [periplasm]. 4-hydroxyphenylacetaldehyde transport via diffusion (extracellular to periplasm), encoded by phoE [b0241] or ompF [b0929] or ompN [b1377] or ompC [b2215]. MetaNetX MNXR95017.
- Spermidine [extracellular space] ⇌ Spermidine [periplasm]. Spermidine transport via diffusion (extracellular to periplasm), encoded by ompC [b2215] or phoE [b0241] or ompF [b0929] or ompN [b1377]. Rhea 35040, 35039; MetaNetX MNXR104495.
- Ethanolamine [extracellular space] ⇌ Ethanolamine [periplasm]. Ethanolamine transport via diffusion (extracellular), encoded by phoE [b0241] or ompF [b0929] or ompN [b1377] or ompC [b2215]. Rhea 32750, 32749; MetaNetX MNXR97974.
- Glycerophosphoserine [extracellular space] ⇌ Glycerophosphoserine [periplasm]. Glycerophosphserine transport via diffusion (extracellular to periplasm), encoded by phoE [b0241] or ompF [b0929] or ompN [b1377] or ompC [b2215]. MetaNetX MNXR99893.
- Succinate [extracellular space] ⇌ Succinate [periplasm]. Succinate transport via diffusion (extracellular to periplasm), encoded by phoE [b0241] or ompF [b0929] or ompN [b1377] or ompC [b2215]. MetaNetX MNXR104619.
- Sucrose [extracellular space] ⇌ Sucrose [periplasm]. Sucrose transport transport via diffusion (extracellular to periplasm), encoded by phoE [b0241] or ompF [b0929] or ompN [b1377] or ompC [b2215]. MetaNetX MNXR104641.
- Glycerol 2-phosphate [extracellular space] ⇌ Glycerol 2-phosphate [periplasm]. Glycerol-2-phosphate transport via diffusion (extracellular to periplasm), encoded by phoE [b0241] or ompF [b0929] or ompN [b1377] or ompC [b2215]. MetaNetX MNXR100319.
- O-Phospho-L-serine [extracellular space] ⇌ O-Phospho-L-serine [periplasm]. Phospho-L-serine transport via diffusion (extracellular to periplasm), encoded by phoE [b0241] or ompF [b0929] or ompN [b1377] or ompC [b2215]. MetaNetX MNXR103246.
- L-tartrate [extracellular space] ⇌ L-tartrate [periplasm]. Tartrate transport via diffusion (extracellular to periplasm), encoded by phoE [b0241] or ompF [b0929] or ompN [b1377] or ompC [b2215]. MetaNetX MNXR104724.
- Alpha-D-Ribose 5-phosphate [extracellular space] ⇌ Alpha-D-Ribose 5-phosphate [periplasm]. Ribose 5-phosphate transport via diffusion (extracellular to periplasm), encoded by phoE [b0241] or ompF [b0929] or ompN [b1377] or ompC [b2215]. MetaNetX MNXR103411.
- L-Threonine O-3-phosphate [extracellular space] ⇌ L-Threonine O-3-phosphate [periplasm]. Phospho-L-threonine transport via diffusion (extracellular to periplasm), encoded by phoE [b0241] or ompF [b0929] or ompN [b1377] or ompC [b2215]. MetaNetX MNXR104845.
- Phosphotyrosine [extracellular space] ⇌ Phosphotyrosine [periplasm]. Phopho-L-tyrosine transport via diffusion (extracellular to periplasm), encoded by phoE [b0241] or ompF [b0929] or ompN [b1377] or ompC [b2215]. MetaNetX MNXR104999.
- Taurine [extracellular space] ⇌ Taurine [periplasm]. Taurine transport via diffusion (extracellular to periplasm), encoded by phoE [b0241] or ompF [b0929] or ompN [b1377] or ompC [b2215]. MetaNetX MNXR104733.
- L-Threonine [extracellular space] ⇌ L-Threonine [periplasm]. L-threonine transport via diffusion (extracellular to periplasm), encoded by phoE [b0241] or ompF [b0929] or ompN [b1377] or ompC [b2215]. Rhea 35022, 35020; MetaNetX MNXR104852.
- Thymidine [extracellular space] ⇌ Thymidine [periplasm]. Thymidine transport via diffusion (extracellular to periplasm), encoded by phoE [b0241] or ompF [b0929] or ompN [b1377] or ompC [b2215]. MetaNetX MNXR104821.
- Citrate [extracellular space] ⇌ Citrate [periplasm]. Citrate transport via diffusion (extracellular to periplasm), encoded by phoE [b0241] or ompF [b0929] or ompN [b1377] or ompC [b2215]. Rhea 33184, 33186; MetaNetX MNXR96756.
- N-Acetyl-D-glucosamine [extracellular space] ⇌ N-Acetyl-D-glucosamine [periplasm]. N-Acetyl-D-glucosamine transport via diffusion (extracellular to periplasm), encoded by phoE [b0241] or ompF [b0929] or ompN [b1377] or ompC [b2215]. MetaNetX MNXR95252.
- D-Methionine [extracellular space] ⇌ D-Methionine [periplasm]. D-methionine transport via diffusion (extracellular to periplasm), encoded by phoE [b0241] or ompF [b0929] or ompN [b1377] or ompC [b2215]. Rhea 34913, 34912; MetaNetX MNXR101473.